Cardiolipin Biosynthesis CL(a-13:0/i-17:0/i-17:0/i-18:0) (SMP0047078, PW047984)

Organism: Homo sapiens
Category: Disease

Summary:
Cardiolipin (CL) is an important component of the inner mitochondrial membrane where it constitutes about 20% of the total lipid composition. It is essential for the optimal function of numerous enzymes that are involved in mitochondrial energy metabolism. (Wikipedia) Cardiolipin biosynthesis occurs mainly in the mitochondria, but there also exists an alternative synthesis route for CDP-diacylglycerol that takes place in the endoplasmic reticulum. This second route may supplement this pathway. All membrane-localized enzymes are coloured dark green in the image. First, dihydroxyacetone phosphate (or glycerone phosphate) from glycolysis is used by the cytosolic enzyme glycerol-3-phosphate dehydrogenase [NAD(+)] to synthesize sn-glycerol 3-phosphate. Second, the mitochondrial outer membrane enzyme glycerol-3-phosphate acyltransferase esterifies an acyl-group to the sn-1 position of sn-glycerol 3-phosphate to form 1-acyl-sn-glycerol 3-phosphate (lysophosphatidic acid or LPA). Third, the enzyme 1-acyl-sn-glycerol-3-phosphate acyltransferase converts LPA into phosphatidic acid (PA or 1,2-diacyl-sn-glycerol 3-phosphate) by esterifying an acyl-group to the sn-2 position of the glycerol backbone. PA is then transferred to the inner mitochondrial membrane to continue cardiolipin synthesis. Fourth, magnesium-dependent phosphatidate cytidylyltransferase catalyzes the conversion of PA into CDP-diacylglycerol. Fifth, CDP-diacylglycerol--glycerol-3-phosphate 3-phosphatidyltransferase synthesizes phosphatidylglycerophosphate (PGP). Sixth, phosphatidylglycerophosphatase and protein-tyrosine phosphatase dephosphorylates PGP to form phosphatidylglycerol (PG). Last, cardiolipin synthase catalyzes the synthesis of cardiolipin by transferring a phosphatidyl group from a second CDP-diacylglycerol to PG. It requires a divalent metal cation cofactor. Newly synthesized cardiolipins undergo remodeling, a process carried out by the enzyme tafazzin. A mutated tafazzin gene disrupts this post-synthetic remodeling and causes Barth syndrome (BTHS), an X-linked human disease (PMID: 16973164). BTHS patients seem to lack acyl specificity and consequently, many potential cardiolipin species can exist (PMID: 16226238).

Reactions and transport:
1. NADH + Dihydroxyacetone phosphate + Hydrogen Ion => NAD + Glycerol 3-phosphate; catalysed by Glycerol-3-phosphate dehydrogenase [NAD(+)], cytoplasmic (GPD1)
2. Anteisotridecanoyl-CoA + Glycerol 3-phosphate => Coenzyme A + LPA(a-13:0/0:0); catalysed by Glycerol-3-phosphate acyltransferase 1, mitochondrial (GPAM)
3. Isoheptadecanoyl-CoA + LPA(a-13:0/0:0) => Coenzyme A + PA(a-13:0/i-17:0); catalysed by 1-acyl-sn-glycerol-3-phosphate acyltransferase epsilon (AGPAT5)
4. Cytidine triphosphate + PA(a-13:0/i-17:0) => CDP-DG(a-13:0/i-17:0) + Pyrophosphate; catalysed by Phosphatidate cytidylyltransferase 2 (CDS2); EC 2.7.7.41
5. CDP-DG(a-13:0/i-17:0) + Glycerol 3-phosphate => Cytidine monophosphate + PGP(a-13:0/i-17:0); catalysed by CDP-diacylglycerol--glycerol-3-phosphate 3-phosphatidyltransferase, mitochondrial (PGS1); EC 2.7.8.5
6. Water + PGP(a-13:0/i-17:0) => Phosphate + PG(a-13:0/i-17:0); catalysed by Phosphatidylglycerophosphatase and protein-tyrosine phosphatase 1 (PTPMT1)
7. CDP-DG(i-17:0/i-18:0) + PG(a-13:0/i-17:0) => Cytidine monophosphate + CL(a-13:0/i-17:0/i-17:0/i-18:0); catalysed by Cardiolipin synthase (CRLS1)

Linked pathways:
Glycolysis via Dihydroxyacetone phosphate

Proteins:
Phosphatidate cytidylyltransferase 2 (CDS2, O95674); Cardiolipin synthase (CRLS1, Q9UJA2); CDP-diacylglycerol--glycerol-3-phosphate 3-phosphatidyltransferase, mitochondrial (PGS1, Q32NB8); Glycerol-3-phosphate acyltransferase 1, mitochondrial (GPAM, Q9HCL2); Glycerol-3-phosphate dehydrogenase [NAD(+)], cytoplasmic (GPD1, P21695); Phosphatidylglycerophosphatase and protein-tyrosine phosphatase 1 (PTPMT1, Q8WUK0); 1-acyl-sn-glycerol-3-phosphate acyltransferase epsilon (AGPAT5, Q9NUQ2)

Metabolites:
Anteisotridecanoyl-CoA; CDP-DG(a-13:0/i-17:0); CDP-DG(i-17:0/i-18:0); CL(a-13:0/i-17:0/i-17:0/i-18:0); Coenzyme A; Cytidine monophosphate; Cytidine triphosphate; Dihydroxyacetone phosphate; Glycerol 3-phosphate; Hydrogen Ion; Isoheptadecanoyl-CoA; LPA(a-13:0/0:0); NAD; NADH; PA(a-13:0/i-17:0); PG(a-13:0/i-17:0); PGP(a-13:0/i-17:0); Phosphate; Pyrophosphate; Water

References:
PMID 16678169, PMID 21173190, PMID 22409430, PMID 18238778, PMID 16460752, PMID 24549054, PMID 7772607, PMID 14702039, PMID 17974005